Arginine and proline metabolism in Clostridium sp. M62/1
Subsystem of Clostridium sp M62/1 (cgj-tang/MAMBO_MCMC_run), a genome-scale metabolic model of Clostridium sp. M62/1. It holds 16 reactions and 24 genes.
The model file names no subsystems; reactions are grouped by the subsystem or pathway that their identifiers have in BiGG, VMH, KEGG or MetaCyc, so a group may be only a fragment of its pathway.

- S-Adenosyl-L-methionine + H+ ⇌ S-Adenosylmethioninamine + CO2 in the cytosol. Adenosylmethionine decarboxylase (EC 4.1.1.50), encoded by 0000000.0.peg.3109.
- S-Adenosylmethioninamine + Putrescine → 5-Methylthioadenosine + H+ + Spermidine in the cytosol. spermidine synthase (EC 2.5.1.16), encoded by 0000000.0.peg.3107.
- 5-Methylthioadenosine + H2O → 5-Methylthio-D-ribose + Adenine in the cytosol. methylthioadenosine nucleosidase (EC 3.2.2.16), encoded by 0000000.0.peg.1742 or 0000000.0.peg.2118.
- 4-Guanidinobutanamide + H2O → 4-Guanidinobutanoate + Ammonium in the cytosol. amidase (EC 3.5.1.4), encoded by 0000000.0.peg.2580.
- N(omega)-(L-Arginino)succinate ⇌ L-argininium(1+) + Fumarate in the cytosol. argininosuccinate lyase (EC 4.3.2.1), encoded by 0000000.0.peg.1061 and 0000000.0.peg.1062.
- L-argininium(1+) + H+ → agmatinium(2+) + CO2 in the cytosol. arginine decarboxylase (EC 4.1.1.19), encoded by 0000000.0.peg.1859 or 0000000.0.peg.3108.
- agmatinium(2+) + H2O → Putrescine + Urea in the cytosol. agmatinase (EC 3.5.3.11), encoded by 0000000.0.peg.3106.
- 2 ATP + L-glutamine + H2O + Bicarbonate → 2 ADP + Carbamoyl phosphate + L-glutamate(1-) + 2 H+ + phosphate in the cytosol. carbamoyl-phosphate synthase (glutamine-hydrolysing) (EC 6.3.5.5), encoded by (411486.3.peg.2523 and 411486.3.peg.2524) or 411486.3.peg.457.
- Carbamoyl phosphate + Ornithine ⇌ L-citrulline + H+ + phosphate in the cytosol. ornithine carbamoyltransferase (EC 2.1.3.3), encoded by 0000000.0.peg.1526.
- ATP + L-glutamate(1-) → ADP + L-Glutamate 5-phosphate in the cytosol. glutamate 5-kinase (EC 2.7.2.11), encoded by 411486.3.peg.79.
- L-Glutamate 5-phosphate + H+ + NADPH ⇌ L-Glutamate 5-semialdehyde + NADP+ + phosphate in the cytosol. Glutamate-5-semialdehyde dehydrogenase, reversible (EC 1.2.1.41), encoded by 411486.3.peg.76.
- L-Glutamate 5-semialdehyde → 1-Pyrroline-5-carboxylate + H2O + H+ in the cytosol. L-glutamate 5-semialdehyde dehydratase (spontaneous) (EC 2.4.1.38), no gene assigned.
- NADP+ + L-proline ⇌ 1-Pyrroline-5-carboxylate + 2 H+ + NADPH in the cytosol. L-ProlineNADP+ 5-oxidoreductase (EC 1.5.1.2), encoded by 411486.3.peg.1263.
- 2-Oxoglutarate + erythro-4-hydroxy-L-glutamate(1-) → 4-hydroxy-2-oxoglutarate(2-) + L-glutamate(1-) in the cytosol. L-erythro-4-Hydroxyglutamate:2-oxoglutarate aminotransferase (EC 2.6.1.1), encoded by 0000000.0.peg.1036 or 0000000.0.peg.2129 or 0000000.0.peg.2357 or 0000000.0.peg.3099 or 0000000.0.peg.3308 or 0000000.0.peg.671.
- H+ + Ornithine → CO2 + Putrescine in the cytosol. Ornithine Decarboxylase (EC 4.1.1.17), encoded by 0000000.0.peg.1859.
- NAD+ + L-proline → 1-Pyrroline-5-carboxylate + 2 H+ + NADH in the cytosol. L-ProlineNAD+ 5-oxidoreductase (EC 1.5.1.2), encoded by 0000000.0.peg.1263.